Murein Recycling in Escherichia coli str. K-12 substr. MG1655
Subsystem of Reference model ecol, a genome-scale metabolic model of Escherichia coli str. K-12 substr. MG1655. It holds 38 reactions and 29 genes.
The model file names no subsystems; reactions are grouped by the subsystem or pathway that their identifiers have in BiGG, VMH, KEGG or MetaCyc, so a group may be only a fragment of its pathway.

1. D-alanine-D-alanine dipeptidase (ALAALAD), EC 3.4.17.14
   D-Alanyl-D-alanine + H2O → 2 D-Alanine  (cytoplasm)
   Genes: ddpX

2. murein D,D-endopeptidase (murein3px4p) (periplasm) (MDDEP2pp)
   H2O + two disacharide linked murein units, tripeptide crosslinked tetrapeptide (A2pm->D-ala) (middle of chain) → two linked disacharide tetrapeptide and tripeptide murein units (uncrosslinked, middle of chain)  (periplasm)
   Genes: dacB or mepA or pbpG

3. murein lytic transglycosylase (murein4p3p) (periplasm) (MLTGY2pp)
   two linked disacharide tetrapeptide and tripeptide murein units (uncrosslinked, middle of chain) → N-Acetyl-D-glucosamine(anhydrous)N-Acetylmuramyl-tripeptide + N-Acetyl-D-glucosamine(anhydrous)N-Acetylmuramyl-tetrapeptide  (periplasm)
   Genes: emtA or mltF or mltC or slt or mltA or mltB

4. N-Acetyl-D-glucosamine(anhydrous)N-Acetylmuramyl-tripeptide amidase (periplasm) (AGM3PApp)
   N-Acetyl-D-glucosamine(anhydrous)N-Acetylmuramyl-tripeptide + H2O → L-alanine-D-glutamate-meso-2,6-diaminoheptanedioate + N-Acetyl-D-glucosamine(anhydrous)N-Acetylmuramic acid  (periplasm)
   Genes: amiA or amiC or amiB

5. tripeptide (LalaDgluMdap) transport via ABC system (periplasm) (3PEPTabcpp)
   ATP [cytoplasm] + H2O [cytoplasm] + L-alanine-D-glutamate-meso-2,6-diaminoheptanedioate [periplasm] → L-alanine-D-glutamate-meso-2,6-diaminoheptanedioate [cytoplasm] + ADP [cytoplasm] + H+ [cytoplasm] + Phosphate [cytoplasm]
   Genes: mppA and oppB and oppC and oppD and oppF

6. L-alanyl-gamma-D-glutamyl-meso-diaminopimelate hydrolase (LADGMDH)
   L-alanine-D-glutamate-meso-2,6-diaminoheptanedioate + H2O → meso-2,6-Diaminoheptanedioate + L-alanine-D-glutamate  (cytoplasm)
   Genes: mpaA

7. L-alanyl-gamma-glutamate epimerase (ALAGLUE), EC 5.1.1.20
   L-alanine-D-glutamate ⇌ L-alanine-L-glutamate  (cytoplasm)
   Genes: ycjG

8. L-alanyl-gamma-L-glutamate peptidase (LALGP), EC 3.4.13.18
   L-alanine-L-glutamate + H2O → L-Alanine + L-Glutamate  (cytoplasm)
   Genes: pepD

9. UDP-N-acetylmuramate:L-alanyl-gamma-D-glutamyl-meso-diaminopimelate ligase (UM3PL)
   L-alanine-D-glutamate-meso-2,6-diaminoheptanedioate + ATP + UDP-N-acetylmuramate → ADP + H+ + Phosphate + UDP-N-acetylmuramoyl-L-alanyl-D-gamma-glutamyl-meso-2,6-diaminopimelate  (cytoplasm)
   Genes: mpl

10. GlcNAc-anhMurNAc transport in via proton symport (periplasm) (AGMt2pp)
   N-Acetyl-D-glucosamine(anhydrous)N-Acetylmuramic acid [periplasm] + H+ [periplasm] → N-Acetyl-D-glucosamine(anhydrous)N-Acetylmuramic acid [cytoplasm] + H+ [cytoplasm]
   Genes: ampG

11. N-Acetyl-D-glucosamine(anhydrous)N-Acetylmuramyl beta -1,4-N-acetylglucosaminidase (AGMH)
   N-Acetyl-D-glucosamine(anhydrous)N-Acetylmuramic acid + H2O → N-Acetyl-D-glucosamine + 1,6-anhydrous-N-Acetylmuramate  (cytoplasm)
   Genes: nagZ

12. N-acetylglucosamine kinase (ACGAMK), EC 2.7.1.59
   N-Acetyl-D-glucosamine + ATP → N-Acetyl-D-glucosamine 6-phosphate + ADP + H+  (cytoplasm)
   Genes: nagK

13. 1,6-anhydrous-N-Acetylmuramate kinase (ANHMK)
   1,6-anhydrous-N-Acetylmuramate + ATP + H2O → N-acetylmuramate 6-phosphate + ADP + H+  (cytoplasm)
   Genes: anmK

14. GlcNAc-anhMurNAc tripeptide transport in via proton symport (periplasm) (AGM3Pt2pp)
   N-Acetyl-D-glucosamine(anhydrous)N-Acetylmuramyl-tripeptide [periplasm] + H+ [periplasm] → N-Acetyl-D-glucosamine(anhydrous)N-Acetylmuramyl-tripeptide [cytoplasm] + H+ [cytoplasm]
   Genes: ampG

15. N-Acetyl-D-glucosamine(anhydrous)N-Acetylmuramyl-tripeptide amidase (AGM3PA)
   N-Acetyl-D-glucosamine(anhydrous)N-Acetylmuramyl-tripeptide + H2O → L-alanine-D-glutamate-meso-2,6-diaminoheptanedioate + N-Acetyl-D-glucosamine(anhydrous)N-Acetylmuramic acid  (cytoplasm)
   Genes: ampD

16. N-Acetyl-D-glucosamine(anhydrous)N-Acetylmuramyl-tripeptide beta -1,4-N-acetylglucosaminidase (AGM3PH)
   N-Acetyl-D-glucosamine(anhydrous)N-Acetylmuramyl-tripeptide + H2O → N-Acetyl-D-glucosamine + 1,6-anhydrous-N-Acetylmuramyl-tripeptide  (cytoplasm)
   Genes: nagZ

17. anhydrous-N-Acetylmuramyl-tripeptide amidase (AM3PA)
   1,6-anhydrous-N-Acetylmuramyl-tripeptide + H2O → L-alanine-D-glutamate-meso-2,6-diaminoheptanedioate + 1,6-anhydrous-N-Acetylmuramate  (cytoplasm)
   Genes: ampD

18. N-Acetyl-D-glucosamine(anhydrous)N-Acetylmuramyl-tetrapeptide amidase (periplasm) (AGM4PApp)
   N-Acetyl-D-glucosamine(anhydrous)N-Acetylmuramyl-tetrapeptide + H2O → L-alanine-D-glutamate-meso-2,6-diaminoheptanedioate-D-alanine + N-Acetyl-D-glucosamine(anhydrous)N-Acetylmuramic acid  (periplasm)
   Genes: amiA or amiC or amiB

19. tetrapeptide L,D-carboxypeptidase (periplasm) (4PCPpp)
   L-alanine-D-glutamate-meso-2,6-diaminoheptanedioate-D-alanine + H2O → L-alanine-D-glutamate-meso-2,6-diaminoheptanedioate + D-Alanine  (periplasm)

20. tetrapeptide (LalaDgluMdapDala) transport via ABC system (periplasm) (4PEPTabcpp)
   ATP [cytoplasm] + H2O [cytoplasm] + L-alanine-D-glutamate-meso-2,6-diaminoheptanedioate-D-alanine [periplasm] → L-alanine-D-glutamate-meso-2,6-diaminoheptanedioate-D-alanine [cytoplasm] + ADP [cytoplasm] + H+ [cytoplasm] + Phosphate [cytoplasm]
   Genes: oppA and oppB and oppC and oppD and oppF

21. tetrapeptide L,D-carboxypeptidase (4PCP)
   L-alanine-D-glutamate-meso-2,6-diaminoheptanedioate-D-alanine + H2O → L-alanine-D-glutamate-meso-2,6-diaminoheptanedioate + D-Alanine  (cytoplasm)
   Genes: ldcA

22. UDP-N-acetylmuramate:L-alanyl-gamma-D-glutamyl-meso-diaminopimelate-D-alanine ligase (UM4PL)
   L-alanine-D-glutamate-meso-2,6-diaminoheptanedioate-D-alanine + ATP + UDP-N-acetylmuramate → ADP + H+ + Phosphate + UDP-N-acetylmuramoyl-L-alanyl-D-gamma-glutamyl-meso-2,6-diaminopimelate-D-alanine  (cytoplasm)
   Genes: mpl

23. UDP-N-acetylmuramoyl-L-alanyl-D-gamma-glutamyl-meso-2,6-diaminopimelate-D-alanine L,D-carboxypeptidase (UM4PCP)
   H2O + UDP-N-acetylmuramoyl-L-alanyl-D-gamma-glutamyl-meso-2,6-diaminopimelate-D-alanine → D-Alanine + UDP-N-acetylmuramoyl-L-alanyl-D-gamma-glutamyl-meso-2,6-diaminopimelate  (cytoplasm)
   Genes: ldcA

24. N-Acetyl-D-glucosamine(anhydrous)N-Acetylmuramyl-tetrapeptide L,D-carboxypeptidase (periplasmic) (AGM4PCPpp)
   N-Acetyl-D-glucosamine(anhydrous)N-Acetylmuramyl-tetrapeptide + H2O → D-Alanine + N-Acetyl-D-glucosamine(anhydrous)N-Acetylmuramyl-tripeptide  (periplasm)

25. GlcNAc-anhMurNAc tetrapeptide transport in via proton symport (periplasm) (AGM4Pt2pp)
   N-Acetyl-D-glucosamine(anhydrous)N-Acetylmuramyl-tetrapeptide [periplasm] + H+ [periplasm] → N-Acetyl-D-glucosamine(anhydrous)N-Acetylmuramyl-tetrapeptide [cytoplasm] + H+ [cytoplasm]
   Genes: ampG

26. N-Acetyl-D-glucosamine(anhydrous)N-Acetylmuramyl-tetrapeptide amidase (AGM4PA)
   N-Acetyl-D-glucosamine(anhydrous)N-Acetylmuramyl-tetrapeptide + H2O → L-alanine-D-glutamate-meso-2,6-diaminoheptanedioate-D-alanine + N-Acetyl-D-glucosamine(anhydrous)N-Acetylmuramic acid  (cytoplasm)
   Genes: ampD

27. N-Acetyl-D-glucosamine(anhydrous)N-Acetylmuramyl-tetrapeptide L,D-carboxypeptidase (AGM4PCP)
   N-Acetyl-D-glucosamine(anhydrous)N-Acetylmuramyl-tetrapeptide + H2O → D-Alanine + N-Acetyl-D-glucosamine(anhydrous)N-Acetylmuramyl-tripeptide  (cytoplasm)
   Genes: ldcA

28. N-Acetyl-D-glucosamine(anhydrous)N-Acetylmuramyl-tetrapeptide beta -1,4-N-acetylglucosaminidase (AGM4PH)
   N-Acetyl-D-glucosamine(anhydrous)N-Acetylmuramyl-tetrapeptide + H2O → N-Acetyl-D-glucosamine + 1,6-anhydrous-N-Acetylmuramyl-tetrapeptide  (cytoplasm)
   Genes: nagZ

29. anhydrous-N-Acetylmuramyl-tetrapeptide amidase (AM4PA)
   1,6-anhydrous-N-Acetylmuramyl-tetrapeptide + H2O → L-alanine-D-glutamate-meso-2,6-diaminoheptanedioate-D-alanine + 1,6-anhydrous-N-Acetylmuramate  (cytoplasm)
   Genes: ampD

30. anhydrous-N-Acetylmuramyl-tetrapeptide L,D-carboxypeptidase (AM4PCP)
   1,6-anhydrous-N-Acetylmuramyl-tetrapeptide + H2O → D-Alanine + 1,6-anhydrous-N-Acetylmuramyl-tripeptide  (cytoplasm)
   Genes: ldcA

31. murein D,D-endopeptidase (murein5px4p) (periplasm) (MDDEP3pp)
   H2O + two disacharide linked murein units, pentapeptide crosslinked tetrapeptide (A2pm->D-ala) (middle of chain) → two linked disacharide pentapeptide and tetrapeptide murein units (uncrosslinked, middle of chain)  (periplasm)
   Genes: dacB or mepA or pbpG

32. murein D,D-endopeptidase (murein4px4px4p) (periplasm) (MDDEP4pp)
   H2O + three disacharide linked murein units (tetrapeptide crosslinked tetrapeptide (A2pm->D-ala) & tetrapeptide corsslinked tetrapeptide (A2pm->D-ala)) (middle of chain) → three disacharide linked murein units (tetrapeptide crosslinked tetrapeptide (A2pm->D-ala), one uncrosslinked tetrapaptide) (middle of chain)  (periplasm)
   Genes: dacB or mepA or pbpG

33. murein lytic transglycosylase (murein4px4p4p) (periplasm) (MLTGY4pp)
   three disacharide linked murein units (tetrapeptide crosslinked tetrapeptide (A2pm->D-ala), one uncrosslinked tetrapaptide) (middle of chain) → N-Acetyl-D-glucosamine(anhydrous)N-Acetylmuramyl-tetrapeptide + two disacharide linked murein units, tetrapeptide corsslinked tetrapeptide (A2pm->D-ala) (middle of chain)  (periplasm)
   Genes: mltB or emtA or mltC or mltF or slt or mltA

34. murein D,D-endopeptidase (murein4px4p) (periplasm) (MDDEP1pp)
   H2O + two disacharide linked murein units, tetrapeptide corsslinked tetrapeptide (A2pm->D-ala) (middle of chain) → two linked disacharide tetrapeptide murein units (uncrosslinked, middle of chain)  (periplasm)
   Genes: dacB or mepA or pbpG

35. murein lytic transglycosylase (murein4p4p) (periplasm) (MLTGY1pp)
   two linked disacharide tetrapeptide murein units (uncrosslinked, middle of chain) → 2 N-Acetyl-D-glucosamine(anhydrous)N-Acetylmuramyl-tetrapeptide  (periplasm)
   Genes: mltF or mltC or slt or mltA or mltB or emtA

36. murein L,D-endopeptidase (murein3px3p) (periplasm) (MLDEP1pp)
   H2O + two disacharide linked murein units, tripeptide crosslinked tripeptide (A2pm->A2pm) (middle of chain) → two linked disacharide tripeptide murein units (uncrosslinked, middle of chain)  (periplasm)

37. murein lytic transglycosylase (murein3p3p) (periplasm) (MLTGY3pp)
   two linked disacharide tripeptide murein units (uncrosslinked, middle of chain) → 2 N-Acetyl-D-glucosamine(anhydrous)N-Acetylmuramyl-tripeptide  (periplasm)
   Genes: emtA or mltC or mltF or slt or mltA or mltB

38. murein L,D-endopeptidase (murein5px3p) (periplasm) (MLDEP2pp)
   H2O + two disacharide linked murein units, pentapeptide corsslinked tripeptide (A2pm->A2pm) (middle of chain) → two linked disacharide pentapeptide and tripeptide murein units (uncrosslinked, middle of chain)  (periplasm)

Genes: mppA, oppB, oppC, oppD, oppF, ldcA, oppA, nagK, ampD, amiA, amiC, amiB, nagZ, ampG, ddpX, ycjG, anmK, mpaA, pepD, dacB, mepA, pbpG, mltF, mltC, slt, mltA, mltB, emtA, mpl